One subsystem of Streptomyces albus (jmcamza/biotech-strains-gems), a genome-scale metabolic model of Streptomyces albus: 8 reactions and 6 genes.
The model file names no subsystems; reactions are grouped by the subsystem or pathway that their identifiers have in BiGG, VMH, KEGG or MetaCyc, so a group may be only a fragment of its pathway.

1. Alpha amylase, EC 3.2.1.1
   Starch → Dextrin  (extracellular space)
   Genes: WP_052482023.1

2. Aldehyde dehydrogenase  propanal  NAD
   H2O + NAD+ + Propanal → 2 H+ + NADH + Propionate (n-C3:0)  (cytosol)
   Genes: WP_040250031.1 or WP_040253050.1

3. Aldehyde dehydrogenase  aminoacetaldehyde  NAD
   H2O + NAD+ + Aminoacetaldehyde → Glycine + H+ + NADH  (cytosol)
   Genes: WP_040250031.1 or WP_040253050.1

4. Aldehyde dehydrogenase  hexanal  NAD, EC 1.2.1.3, 1.2.1.36, 1.2.1.48
   H2O + NAD+ + Hexanal → 2 H+ + Hexanoate (n-C6:0) + NADH  (cytosol)
   Genes: WP_040250031.1 or WP_040253050.1

5. Arabinose reductase, EC 1.1.1.2, 1.1.1.21
   L-Arabinose + H+ + NADPH ⇌ NADP+ + L Arabinitol  (cytosol)
   Genes: WP_052482984.1

6. FORAMD, EC 3.5.1.49
   H2O + Formamide → Formate + Ammonium  (cytosol)
   Genes: WP_040249027.1

7. Gluconokinase, EC 2.7.1.12
   ATP + D Gluconate → 6-Phospho-D-gluconate + ADP + H+  (cytosol)

8. Salicin 6 phosphate glucohydrolase, EC 3.2.1.86
   H2O + Salicin 6-phosphate → D-Glucose 6-phosphate + 2 Hydroxymethyl phenol  (cytosol)
   Genes: WP_040253728.1

Genes: WP_052482023.1, WP_040250031.1, WP_040253050.1, WP_052482984.1, WP_040249027.1, WP_040253728.1

Subsystem: Carbohydrates and related molecules